AGORA2 Streptococcus mutans NN2025: Starch and sucrose metabolism
Organism: Streptococcus mutans NN2025
22 reactions and 14 genes.

1. Amylomaltase (maltotriose) (AMALT1), EC 2.4.1.25
   Maltose + maltotriose → D-glucose + Maltotetraose  (cytosol)
   Genes: SMUNN2025_RS02925

2. beta-glucosidase (methyl-alpha-D-glucoside) (MADGBG), EC 3.2.1.21
   H2O + alpha-Methyl-D-glucoside ⇌ D-glucose + methanol  (cytosol)
   Genes: SMUNN2025_RS05370

3. beta-glucosidase (MBDGBG), EC 3.2.1.21
   H2O + beta-Methylglucoside ⇌ D-glucose + methanol  (cytosol)
   Genes: SMUNN2025_RS05370

4. Maltose phosphorylase (MLTP4), EC 2.4.1.8
   Maltose + phosphate ⇌ beta D-Glucose 1-phosphate + D-glucose  (cytosol)
   Genes: unknown gene and WP_024782587.1

5. alpha,alpha-Trehalose:orthophosphate beta-D-glucosyltransferase (TREGLUDR2), EC 2.4.1.64
   phosphate + Trehalose ⇌ beta D-Glucose 1-phosphate + D-glucose  (cytosol)
   Genes: unknown gene and WP_024782587.1

6. Sucrose:sucrose 1F-beta-D-fructosyltransferase (S1FBFRCTSLT)
   2 Sucrose ⇌ 1F-beta-D-Fructosylsucrose + D-glucose  (cytosol)
   Genes: WP_002265674.1 or SMUNN2025_RS07710

7. Amylomaltase (maltotetraose) (AMALT2), EC 2.4.1.25
   Maltose + Maltotetraose → D-glucose + maltopentaose  (cytosol)
   Genes: SMUNN2025_RS02925

8. Amylomaltase (maltopentaose) (AMALT3), EC 2.4.1.25
   Maltose + maltopentaose → D-glucose + Maltohexaose  (cytosol)
   Genes: SMUNN2025_RS02925

9. Amylomaltase (maltohexaose) (AMALT4), EC 2.4.1.25
   Maltose + Maltohexaose → D-glucose + maltoheptaose  (cytosol)
   Genes: SMUNN2025_RS02925

10. Maltodextrin phosphorylase (maltoheptaose) (MLTP3), EC 2.4.1.1
   maltoheptaose + phosphate ⇌ D-Glucose 1-phosphate + Maltohexaose  (cytosol)
   Genes: SMUNN2025_RS02930

11. 3 phospho D glyceroyl phosphate alpha D glucose 1 phosphate 6 phosphotransferase (G16BPS)
   3-Phospho-D-glyceroyl phosphate + D-Glucose 1-phosphate ⇌ 3-Phospho-D-glycerate + Alpha-D-Glucose 1,6-bisphosphate  (cytosol)
   Genes: SMUNN2025_RS04450 or WP_012997747.1

12. Maltodextrin phosphorylase (maltopentaose) (MLTP1), EC 2.4.1.1
   maltopentaose + phosphate ⇌ D-Glucose 1-phosphate + Maltotetraose  (cytosol)
   Genes: SMUNN2025_RS02930

13. Maltodextrin phosphorylase (maltohexaose) (MLTP2), EC 2.4.1.1
   Maltohexaose + phosphate ⇌ D-Glucose 1-phosphate + maltopentaose  (cytosol)
   Genes: SMUNN2025_RS02930

14. Alpha-Amylase, Extracellular (Strch1 -> Strch2) (AMY1e)
   8 H2O + starch, structure 1 (1,6-{7[1,4-Glc], 4[1,4-Glc]}) → 8 D-glucose + starch, structure 2 (1,6-{2[1,4-Glc], [1,4-Glc]})  (extracellular space)

15. Oligo-1, 6-Glucosidase (Strch2 ->Strch3), Extracellular (O16G2e)
   H2O + starch, structure 2 (1,6-{2[1,4-Glc], [1,4-Glc]}) → D-glucose + Maltose  (extracellular space)

16. 1,4-beta-D-Glucan glucohydrolase (BGLA), EC 3.2.1.21
   cellobiose + H2O → 2 D-glucose  (cytosol)
   Genes: SMUNN2025_RS05370

17. beta-fructofuranosidase (FFSD), EC 3.2.1.26
   H2O + Sucrose 6-phosphate → D-Fructose + D-Glucose 6-phosphate  (cytosol)
   Genes: SMUNN2025_RS00400

18. glycogen synthase (ADPGlc) (GLCS1), EC 2.4.1.21
   ADP alpha-D-glucoside(2-) → ADP + Glycogen + H+  (cytosol)
   Genes: SMUNN2025_RS03055

19. glycogen phosphorylase (GLCP)
   Glycogen + phosphate → D-Glucose 1-phosphate  (cytosol)
   Genes: SMUNN2025_RS02930 or (SMUNN2025_RS03060 or WP_012997644.1)

20. Alpha-Glucosidase (MALT), EC 3.2.1.20
   H2O + Maltose → 2 D-glucose  (cytosol)
   Genes: SMUNN2025_RS00570

21. maltose-6-phosphate hydrolase (MALT6PH), EC 3.2.1.122
   H2O + Maltose 6-phosphate → D-Glucose 6-phosphate + D-glucose  (cytosol)

22. trehalose-6-phosphate hydrolase (TRE6PH), EC 3.2.1.93
   H2O + alpha,alpha-Trehalose 6-phosphate → D-Glucose 6-phosphate + D-glucose  (cytosol)
   Genes: SMUNN2025_RS09185